One subsystem of C_reinhardtii_iCre1355_auto (ankueken/network_reduction_by_balanced_complexes), a genome-scale metabolic model of an organism or community that the file does not name: 6 reactions.
The model file names no subsystems; reactions are grouped by the subsystem or pathway that their identifiers have in BiGG, VMH, KEGG or MetaCyc, so a group may be only a fragment of its pathway.

1. Sulfite oxidase, EC 1.8.3.1
   H2O + hso3 + O2 → H+ + Hydrogen peroxide + Sulfate  (cytosol)

2. Sulfite oxidase, mitochondria, EC 1.8.3.1
   H2O + hso3 + O2 → H+ + Hydrogen peroxide + Sulfate  (mitochondrion)

3. Sulfite reductase (ferredoxin), EC 1.8.7.1
   6 Reduced ferredoxin + hso3 → 6 Oxidized ferredoxin + 6 H+ + 3 H2O + Hydrogen sulfide  (chloroplast)

4. 3'-Phosphoadenylylsulfate:phenol sulfotransferase
   3'-Phosphoadenylyl sulfate + phen → Aryl sulfate + Adenosine 3',5'-bisphosphate  (cytosol)

5. Aryl-sulfate sulfohydrolase
   Aryl sulfate + H2O → 2 H+ + phen + Sulfate  (cytosol)

6. 3'-Phosphoadenylylsulfate:phenol sulfotransferase
   Aryl sulfate + Adenosine 3',5'-bisphosphate → 3'-Phosphoadenylyl sulfate + phen  (cytosol)

Subsystem: Sulfur metabolism